polymyxin resistance in an organism or community that the file does not name
Subsystem of bin_196 (David-Lee86/min-com-choc), a genome-scale metabolic model of an organism or community that the file does not name. It holds 6 reactions and 10 genes.

1. rxn07473
   UDP-α-D-glucuronate + NAD+ -> UDP-β-L-threo-pentapyranos-4-ulose + CO2 + NADH  (cytosol)
   Genes: (bin_196_contig59_5640_6209_+) or (bin_196_contig59_4915_5625_+) or (bin_196_contig59_4365_4751_+)

2. rxn07474
   UDP-β-L-threo-pentapyranos-4-ulose + L-glutamate -> UDP-4-amino-4-deoxy-β-L-arabinopyranose + 2-oxoglutarate  (cytosol)
   Genes: (bin_196_contig59_1831_2241_+) or (bin_196_contig59_2355_2996_+)

3. rxn07475
   UDP-4-amino-4-deoxy-β-L-arabinopyranose + an N10-formyltetrahydrofolate -> UDP-4-deoxy-4-formamido-β-L-arabinopyranose + a tetrahydrofolate + H+  (cytosol)
   Genes: (bin_196_contig59_5640_6209_+) or (bin_196_contig59_4915_5625_+) or (bin_196_contig59_4365_4751_+)

4. rxn07476
   UDP-4-deoxy-4-formamido-β-L-arabinopyranose + di-trans,octa-cis-undecaprenyl phosphate -> 4-deoxy-4-formamido-α-L-arabinopyranosyl ditrans,octacis-undecaprenyl phosphate + UDP  (cytosol)
   Genes: (bin_196_contig59_3117_3548_+) or (bin_196_contig59_3622_4035_+)

5. rxn07477
   4-deoxy-4-formamido-α-L-arabinopyranosyl ditrans,octacis-undecaprenyl phosphate + H2O -> 4-amino-4-deoxy-α-L-arabinopyranosyl ditrans,octacis-undecaprenyl phosphate + formate  (cytosol)

6. 4-amino-4-deoxy-L-arabinose lipid A transferase
   4-amino-4-deoxy-α-L-arabinopyranosyl ditrans,octacis-undecaprenyl phosphate + α-D-Kdo-(2→4)-α-D-Kdo-(2→6)-lipid A (E. coli) -> α-Kdo-(2→4)-α-Kdo-(2→6)-[P4'-α-L-ara4N]-lipid A (E. coli) + di-trans,octa-cis-undecaprenyl phosphate  (cytosol)
   Genes: (bin_196_contig59_6985_7281_+) or (bin_196_contig59_8050_8355_+) or (bin_196_contig59_7340_7846_+)